TorientalisShintoku (maureencarey/paradigm): Fructose and mannose metabolism
Organism: an organism or community that the file does not name
3 reactions and 2 genes.
The model file names no subsystems; reactions are grouped by the subsystem or pathway that their identifiers have in BiGG, VMH, KEGG or MetaCyc, so a group may be only a fragment of its pathway.

1. D-mannose-6-phosphate aldose-ketose-isomerase (MPAKI), EC 5.3.1.8
   D-Mannose 6-phosphate -> Beta-D-Fructose 6-phosphate  (cytosol)
   Genes: TOT_040000061-t26_1-p1

2. Mannose 1 phosphate guanylyltransferase (MAN1PT), EC 2.7.7.13
   GTP + H+ + D-Mannose 1-phosphate -> GDP-D-mannose + Diphosphate  (cytosol)
   Genes: TOT_020000622-t26_1-p1

3. D Fructose 1 phosphate D glyceraldehyde 3 phosphate lyase (FBA2), EC 4.1.2.13
   D-Fructose 1-phosphate -> Dihydroxyacetone phosphate + D-Glyceraldehyde  (cytosol)

Genes: TOT_040000061-t26_1-p1, TOT_020000622-t26_1-p1